One subsystem of AGORA2 Enterococcus mundtii CRL35, a genome-scale metabolic model of Enterococcus mundtii CRL35, version 2.01: 138 reactions and 153 genes.

1. 1,2 diacylglycerol transport (extracellular to cytoplasm, n-C18:0)
   1,2-Diacyl-sn-glycerol (dioctadecanoyl, n-C18:0) [extracellular space] -> 1,2-Diacyl-sn-glycerol (dioctadecanoyl, n-C18:0) [cytosol]

2. Acetaldehyde Reversible Transport
   Acetaldehyde [extracellular space] <-> Acetaldehyde [cytosol]

3. N-Acetyl-D-glucosamine transport via PEP:Pyr PTS, EC 2.7.1.69
   N-acetyl-D-glucosamine [extracellular space] + Phosphoenolpyruvate [cytosol] -> N-acetyl-D-glucosamine 6-phosphate(2-) [cytosol] + Pyruvate [cytosol]
   Genes: AK89_RS11290 and AK89_RS05060 and AK89_RS11290 and unknown gene

4. acetate transporter
   Acetate [extracellular space] <-> Acetate [cytosol]

5. Adenosine Transport Cnt3
   Adenosine [extracellular space] + H+ [extracellular space] <-> Adenosine [cytosol] + H+ [cytosol]
   Genes: AK89_RS04695

6. Adenosylcobalamin transport via ABC system
   Adenosylcobalamin [extracellular space] + ATP [cytosol] + H2O [cytosol] -> Adenosylcobalamin [cytosol] + ADP [cytosol] + H+ [cytosol] + phosphate [cytosol]
   Genes: AK89_RS00320 and AK89_RS00315 and AK89_RS00305

7. L-alanyl-L-aspartate transport via ABC system
   L-alanyl-L-aspartate [extracellular space] + ATP [cytosol] + H2O [cytosol] -> ADP [cytosol] + L-alanyl-L-aspartate [cytosol] + H+ [cytosol] + phosphate [cytosol]
   Genes: (AK89_RS06745 or AK89_RS08685) or (AK89_RS08675 or AK89_RS06755) or (AK89_RS06750 or AK89_RS08690) or (AK89_RS06770 or AK89_RS08670)

8. L-alanyl-L-glutamine transport via ABC system
   L-alanyl-L-glutamine [extracellular space] + ATP [cytosol] + H2O [cytosol] -> ADP [cytosol] + L-alanyl-L-glutamine [cytosol] + H+ [cytosol] + phosphate [cytosol]
   Genes: (AK89_RS08685 or AK89_RS06745) or (AK89_RS06755 or AK89_RS08675) or (AK89_RS06750 or AK89_RS08690) or (AK89_RS08670 or AK89_RS06770)

9. L-alanyl-L-glutamate transport via ABC system
   L-alanyl-L-glutamate [extracellular space] + ATP [cytosol] + H2O [cytosol] -> ADP [cytosol] + L-alanyl-L-glutamate [cytosol] + H+ [cytosol] + phosphate [cytosol]
   Genes: (AK89_RS08685 or AK89_RS06745) or (AK89_RS08675 or AK89_RS06755) or (AK89_RS06750 or AK89_RS08690) or (AK89_RS06770 or AK89_RS08670)

10. L-alanylglycine transport via ABC system
   L-alanylglycine [extracellular space] + ATP [cytosol] + H2O [cytosol] -> ADP [cytosol] + L-alanylglycine [cytosol] + H+ [cytosol] + phosphate [cytosol]
   Genes: (AK89_RS08685 or AK89_RS06745) or (AK89_RS06755 or AK89_RS08675) or (AK89_RS06750 or AK89_RS08690) or (AK89_RS08670 or AK89_RS06770)

11. L-alanyl-L-histidine transport via ABC system
   L-alanyl-L-histidine [extracellular space] + ATP [cytosol] + H2O [cytosol] -> ADP [cytosol] + L-alanyl-L-histidine [cytosol] + H+ [cytosol] + phosphate [cytosol]
   Genes: (AK89_RS06745 or AK89_RS08685) or (AK89_RS08675 or AK89_RS06755) or (AK89_RS08690 or AK89_RS06750) or (AK89_RS08670 or AK89_RS06770)

12. L-alanyl-L-leucine transport via ABC system
   L-alanyl-L-leucine [extracellular space] + ATP [cytosol] + H2O [cytosol] -> ADP [cytosol] + L-alanyl-L-leucine [cytosol] + H+ [cytosol] + phosphate [cytosol]
   Genes: (AK89_RS08685 or AK89_RS06745) or (AK89_RS08675 or AK89_RS06755) or (AK89_RS06750 or AK89_RS08690) or (AK89_RS08670 or AK89_RS06770)

13. L-alanyl-L-threonine transport via ABC system
   L-alanyl-L-threonine [extracellular space] + ATP [cytosol] + H2O [cytosol] -> ADP [cytosol] + L-alanyl-L-threonine [cytosol] + H+ [cytosol] + phosphate [cytosol]
   Genes: (AK89_RS06745 or AK89_RS08685) or (AK89_RS06755 or AK89_RS08675) or (AK89_RS08690 or AK89_RS06750) or (AK89_RS08670 or AK89_RS06770)

14. arbutin transport via PEP:Pyr PTS
   Arbutin [extracellular space] + Phosphoenolpyruvate [cytosol] -> Arbutin 6-phosphate [cytosol] + Pyruvate [cytosol]
   Genes: AK89_RS05060 and (AK89_RS00245 or AK89_RS11845 or AK89_RS01855 or AK89_RS10690) and (AK89_RS11845 or AK89_RS00245 or AK89_RS01855 or AK89_RS10690) and (AK89_RS00245 or AK89_RS11845 or AK89_RS01855 or AK89_RS10690) and unknown gene

15. L-arabinose transport via ABC system, EC 3.6.3.17
   L-arabinose [extracellular space] + ATP [cytosol] + H2O [cytosol] -> ADP [cytosol] + L-arabinose [cytosol] + H+ [cytosol] + phosphate [cytosol]
   Genes: ((AK89_RS09710 or AK89_RS10105) and (AK89_RS10110 or AK89_RS09715) and (AK89_RS09720 or AK89_RS10100)) or AK89_RS06685 or AK89_RS03325 or AK89_RS03320 or (unknown gene and AK89_RS06450 and unknown gene) or AK89_RS03315

16. L arginine transport in via proton symport
   L-arginine [extracellular space] + H+ [extracellular space] -> L-arginine [cytosol] + H+ [cytosol]

17. Y+Lat2 Utilized Transport
   L-arginine [extracellular space] + Ornithine [cytosol] <-> L-arginine [cytosol] + Ornithine [extracellular space]
   Genes: AK89_RS10760 or AK89_RS08360 or AK89_RS06355 or AK89_RS13095 or AK89_RS04060

18. arsenobetaine transport in via ABC system
   Arsenobetaine [extracellular space] + ATP [cytosol] + H2O [cytosol] -> ADP [cytosol] + Arsenobetaine [cytosol] + H+ [cytosol] + phosphate [cytosol]
   Genes: AK89_RS00975 and AK89_RS00980 and AK89_RS00975

19. L-asparagine reversible transport via proton symport
   L-asparagine [extracellular space] + H+ [extracellular space] <-> L-asparagine [cytosol] + H+ [cytosol]

20. Biotin transport via ABC system
   ATP [cytosol] + Biotin [extracellular space] + H2O [cytosol] -> ADP [cytosol] + Biotin [cytosol] + H+ [cytosol] + phosphate [cytosol]
   Genes: AK89_RS08560

21. Calcium transport via proton antiport, irreversible
   calcium(2+) [extracellular space] + H+ [cytosol] -> calcium(2+) [cytosol] + H+ [extracellular space]

22. Cob(1)alamin transport via ABC system, EC 3.6.3.33
   ATP [cytosol] + Cob(I)alamin [extracellular space] + H2O [cytosol] -> ADP [cytosol] + Cob(I)alamin [cytosol] + H+ [cytosol] + phosphate [cytosol]
   Genes: unknown gene and AK89_RS00315 and AK89_RS00305 and AK89_RS00320

23. Cob(II)alamin transport via ABC system
   ATP [cytosol] + Cob(II)alamin [extracellular space] + H2O [cytosol] -> ADP [cytosol] + Cob(II)alamin [cytosol] + H+ [cytosol] + phosphate [cytosol]
   Genes: AK89_RS00320 and AK89_RS00305 and AK89_RS00315

24. cadmium transport out via ABC system, EC 3.6.3.3, 3.6.3.46
   ATP [cytosol] + Cadmium [cytosol] + H2O [cytosol] -> ADP [cytosol] + Cadmium [extracellular space] + H+ [cytosol] + phosphate [cytosol]
   Genes: AK89_RS01670 or AK89_RS04900 or AK89_RS11710 or AK89_RS01645 or AK89_RS01640

25. cellobiose transport via PEPPyr PTS
   cellobiose [extracellular space] + Phosphoenolpyruvate [cytosol] -> 6-Phospho-beta-D-glucosyl-(1,4)-D-glucose [cytosol] + Pyruvate [cytosol]
   Genes: ((AK89_RS10640 or AK89_RS10145 or AK89_RS10350) and (AK89_RS07395 or AK89_RS10635 or AK89_RS04540 or AK89_RS10135 or AK89_RS09815 or AK89_RS00870 or AK89_RS10345 or AK89_RS11395 or AK89_RS00225)) or (AK89_RS10155 or AK89_RS10355 or AK89_RS03310 or AK89_RS10645)

26. L-cysteinylglycine transport via ABC system
   ATP [cytosol] + L-cysteinylglycine [extracellular space] + H2O [cytosol] -> ADP [cytosol] + L-cysteinylglycine [cytosol] + H+ [cytosol] + phosphate [cytosol]
   Genes: (AK89_RS08685 or AK89_RS06745) or (AK89_RS06755 or AK89_RS08675) or (AK89_RS06750 or AK89_RS08690) or (AK89_RS06770 or AK89_RS08670)

27. choline transport via ABC system
   ATP [cytosol] + Choline [extracellular space] + H2O [cytosol] -> ADP [cytosol] + Choline [cytosol] + H+ [cytosol] + phosphate [cytosol]
   Genes: AK89_RS07810 and AK89_RS07805 and AK89_RS07800 and AK89_RS07795

28. choline transport via proton symport, reversible
   Choline [extracellular space] + H+ [extracellular space] <-> Choline [cytosol] + H+ [cytosol]
   Genes: AK89_RS00605

29. Choline ABC transport
   ATP [cytosol] + Choline sulfate [extracellular space] + H2O [cytosol] -> ADP [cytosol] + Choline sulfate [cytosol] + H+ [cytosol] + phosphate [cytosol]
   Genes: AK89_RS07810 and AK89_RS07805 and AK89_RS07800 and AK89_RS07795

30. CO2 Transporter via Diffusion
   CO2 [extracellular space] <-> CO2 [cytosol]

31. cobalt transport in/out via permease (no H+)
   Co2+ [cytosol] <-> Co2+ [extracellular space]
   Genes: AK89_RS10480

32. L-carnitine transport via ABC system
   ATP [cytosol] + L-Carnitine [extracellular space] + H2O [cytosol] -> ADP [cytosol] + L-Carnitine [cytosol] + H+ [cytosol] + phosphate [cytosol]
   Genes: AK89_RS07795 and AK89_RS07800 and AK89_RS07805 and AK89_RS07810

33. Crotono-betaine ABC transport
   ATP [cytosol] + crotonobetaine [extracellular space] + H2O [cytosol] -> ADP [cytosol] + crotonobetaine [cytosol] + H+ [cytosol] + phosphate [cytosol]
   Genes: AK89_RS00975 and AK89_RS00980 and AK89_RS00975

34. Cytidine Transport in via Proton Symport, Reversible
   Cytidine [extracellular space] + H+ [extracellular space] <-> Cytidine [cytosol] + H+ [cytosol]
   Genes: AK89_RS04695

35. deoxyadenosine transport in via proton symport reversible
   2-deoxyadenosine [extracellular space] + H+ [extracellular space] <-> 2-deoxyadenosine [cytosol] + H+ [cytosol]
   Genes: unknown gene and AK89_RS04695

36. M-diaminopimelic acid ABC transport
   meso-2,6-Diaminoheptanedioate [extracellular space] + ATP [cytosol] + H2O [cytosol] -> meso-2,6-Diaminoheptanedioate [cytosol] + ADP [cytosol] + H+ [cytosol] + phosphate [cytosol]

37. deoxycytidine transport in via proton symport reversible
   Deoxycytidine [extracellular space] + H+ [extracellular space] <-> Deoxycytidine [cytosol] + H+ [cytosol]
   Genes: AK89_RS04695

38. deoxyguanosine transport in via proton symport
   Deoxyguanosine [extracellular space] + H+ [extracellular space] -> Deoxyguanosine [cytosol] + H+ [cytosol]
   Genes: AK89_RS04695

39. deoxyinosine transport in via proton symport
   Deoxyinosine [extracellular space] + H+ [extracellular space] -> Deoxyinosine [cytosol] + H+ [cytosol]
   Genes: AK89_RS04695

40. Deoxyribose transport via ABC system
   ATP [cytosol] + 2-deoxy-D-ribose [extracellular space] + H2O [cytosol] -> ADP [cytosol] + 2-deoxy-D-ribose [cytosol] + H+ [cytosol] + phosphate [cytosol]
   Genes: unknown gene and AK89_RS05870 and AK89_RS00715 and AK89_RS05880

41. deoxyuridine transport in via proton symport
   Deoxyuridine [extracellular space] + H+ [extracellular space] -> Deoxyuridine [cytosol] + H+ [cytosol]
   Genes: AK89_RS04695

42. D-Lactate Transport via Proton Symport
   H+ [extracellular space] + D-lactate [extracellular space] <-> H+ [cytosol] + D-lactate [cytosol]

43. ethanol reversible transport via proton symport
   Ethanol [extracellular space] + H+ [extracellular space] <-> Ethanol [cytosol] + H+ [cytosol]

44. iron (II) transport via ABC system
   ATP [cytosol] + Fe2+ [extracellular space] + H2O [cytosol] -> ADP [cytosol] + Fe2+ [cytosol] + H+ [cytosol] + phosphate [cytosol]

45. iron (III) transport via ABC system, EC 3.6.3.30
   ATP [cytosol] + Fe3+ [extracellular space] + H2O [cytosol] -> ADP [cytosol] + Fe3+ [cytosol] + H+ [cytosol] + phosphate [cytosol]

46. Ferrichrome transport via ABC module
   ATP [cytosol] + Ferrichrome [extracellular space] + H2O [cytosol] -> ADP [cytosol] + Ferrichrome [cytosol] + H+ [cytosol] + phosphate [cytosol]
   Genes: AK89_RS08620 and AK89_RS08615 and AK89_RS08625

47. Folate Transport via Proton Symport
   Folate [extracellular space] + H+ [extracellular space] <-> Folate [cytosol] + H+ [cytosol]

48. formate transport in via proton symport
   Formate [extracellular space] + H+ [extracellular space] <-> Formate [cytosol] + H+ [cytosol]
   Genes: AK89_RS08550

49. D-fructose transport via PEP:Pyr PTS
   D-Fructose [extracellular space] + Phosphoenolpyruvate [cytosol] -> D-Fructose 1-phosphate [cytosol] + Pyruvate [cytosol]
   Genes: (AK89_RS13345 or AK89_RS13330 or AK89_RS09495 or AK89_RS00955 or AK89_RS13335) and unknown gene and (AK89_RS13335 or AK89_RS00955 or AK89_RS13340 or AK89_RS13345 or AK89_RS09495 or AK89_RS13330) and (AK89_RS00955 or AK89_RS13335 or AK89_RS13345 or AK89_RS09495 or AK89_RS13330) and AK89_RS05060

50. Galactitol transport via PEP:Pyr PTS
   galactitol [extracellular space] + Phosphoenolpyruvate [cytosol] -> Galactitol 1-phosphate [cytosol] + Pyruvate [cytosol]
   Genes: unknown genes and AK89_RS05060

51. D-glucosamine transport via PEP:Pyr PTS
   D-Glucosamine [extracellular space] + Phosphoenolpyruvate [cytosol] -> D-Glucosamine 6-phosphate [cytosol] + Pyruvate [cytosol]
   Genes: unknown gene and AK89_RS05060

52. gbbtn[c] ABC transport
   ATP [cytosol] + gamma-butyrobetaine [extracellular space] + H2O [cytosol] -> ADP [cytosol] + gamma-butyrobetaine [cytosol] + H+ [cytosol] + phosphate [cytosol]
   Genes: AK89_RS00980 and AK89_RS00975 and AK89_RS00975

53. D-glucose transport via ABC system, EC 3.6.3.17
   ATP [cytosol] + D-glucose [extracellular space] + H2O [cytosol] -> ADP [cytosol] + D-glucose [cytosol] + H+ [cytosol] + phosphate [cytosol]
   Genes: ((AK89_RS10100 or AK89_RS09720) and (AK89_RS10110 or AK89_RS09715) and (AK89_RS09710 or AK89_RS10105)) or AK89_RS06685

54. D-glucose transport via PEP:Pyr PTS
   D-glucose [extracellular space] + Phosphoenolpyruvate [cytosol] -> D-Glucose 6-phosphate [cytosol] + Pyruvate [cytosol]
   Genes: (AK89_RS05060 and unknown genes or ((AK89_RS11230 or AK89_RS00505 or AK89_RS11075) and (AK89_RS11230 or AK89_RS00505 or AK89_RS11075))

55. L-glutamine transport via ABC system, EC 3.6.3.21
   ATP [cytosol] + L-glutamine [extracellular space] + H2O [cytosol] -> ADP [cytosol] + L-glutamine [cytosol] + H+ [cytosol] + phosphate [cytosol]
   Genes: unknown gene and AK89_RS09620 and AK89_RS08150

56. Glycyl-L-asparagine transport via ABC system
   ATP [cytosol] + Glycyl-L-asparagine [extracellular space] + H2O [cytosol] -> ADP [cytosol] + Glycyl-L-asparagine [cytosol] + H+ [cytosol] + phosphate [cytosol]
   Genes: (AK89_RS06745 or AK89_RS08685) or (AK89_RS06755 or AK89_RS08675) or (AK89_RS06750 or AK89_RS08690) or (AK89_RS08670 or AK89_RS06770)

57. Glycyl-L-aspartate transport via ABC system
   ATP [cytosol] + Glycyl-L-aspartate [extracellular space] + H2O [cytosol] -> ADP [cytosol] + Glycyl-L-aspartate [cytosol] + H+ [cytosol] + phosphate [cytosol]
   Genes: (AK89_RS08685 or AK89_RS06745) or (AK89_RS08675 or AK89_RS06755) or (AK89_RS06750 or AK89_RS08690) or (AK89_RS08670 or AK89_RS06770)

58. Glycine betaine transport via ABC system
   ATP [cytosol] + glycine betaine [extracellular space] + H2O [cytosol] -> ADP [cytosol] + glycine betaine [cytosol] + H+ [cytosol] + phosphate [cytosol]
   Genes: (AK89_RS00975 and AK89_RS00975 and AK89_RS00980) or AK89_RS03380 or AK89_RS03385 or AK89_RS00980

59. Gly-Cys ABC transporter
   ATP [cytosol] + Gly-Cys [extracellular space] + H2O [cytosol] -> ADP [cytosol] + Gly-Cys [cytosol] + H+ [cytosol] + phosphate [cytosol]
   Genes: (AK89_RS06745 or AK89_RS08685) or (AK89_RS06755 or AK89_RS08675) or (AK89_RS08690 or AK89_RS06750) or (AK89_RS06770 or AK89_RS08670)

60. Glycerol Transport via Channel
   Glycerol [cytosol] <-> Glycerol [extracellular space]
   Genes: AK89_RS12730 or AK89_RS08585

61. Glycyl-L-glutamine transport via ABC system
   ATP [cytosol] + Glycyl-L-glutamine [extracellular space] + H2O [cytosol] -> ADP [cytosol] + Glycyl-L-glutamine [cytosol] + H+ [cytosol] + phosphate [cytosol]
   Genes: (AK89_RS06745 or AK89_RS08685) or (AK89_RS08675 or AK89_RS06755) or (AK89_RS08690 or AK89_RS06750) or (AK89_RS08670 or AK89_RS06770)

62. Glycyl-L-glutamate transport via ABC system
   ATP [cytosol] + Glycyl-L-glutamate [extracellular space] + H2O [cytosol] -> ADP [cytosol] + Glycyl-L-glutamate [cytosol] + H+ [cytosol] + phosphate [cytosol]
   Genes: (AK89_RS08685 or AK89_RS06745) or (AK89_RS06755 or AK89_RS08675) or (AK89_RS08690 or AK89_RS06750) or (AK89_RS06770 or AK89_RS08670)

63. Transport of Glycylleucine by the Apical Pept1 Amino Acid Transporters
   Glycylleucine [extracellular space] + H+ [extracellular space] -> Glycylleucine [cytosol] + H+ [cytosol]
   Genes: (AK89_RS08685 or AK89_RS06745) or (AK89_RS08675 or AK89_RS06755) or (AK89_RS06750 or AK89_RS08690) or (AK89_RS06770 or AK89_RS08670)

64. Glycyl-L-methionine transport via ABC system
   ATP [cytosol] + Glycyl-L-methionine [extracellular space] + H2O [cytosol] -> ADP [cytosol] + Glycyl-L-methionine [cytosol] + H+ [cytosol] + phosphate [cytosol]
   Genes: (AK89_RS08685 or AK89_RS06745) or (AK89_RS08675 or AK89_RS06755) or (AK89_RS06750 or AK89_RS08690) or (AK89_RS08670 or AK89_RS06770)

65. Glycyl-L-phenylalanine transport via ABC system
   ATP [cytosol] + Glycylphenylalanine [extracellular space] + H2O [cytosol] -> ADP [cytosol] + Glycylphenylalanine [cytosol] + H+ [cytosol] + phosphate [cytosol]
   Genes: (AK89_RS08685 or AK89_RS06745) or (AK89_RS08675 or AK89_RS06755) or (AK89_RS06750 or AK89_RS08690) or (AK89_RS08670 or AK89_RS06770)

66. Glycyl-L-proline transport via ABC system
   ATP [cytosol] + Glycylproline [extracellular space] + H2O [cytosol] -> ADP [cytosol] + Glycylproline [cytosol] + H+ [cytosol] + phosphate [cytosol]
   Genes: (AK89_RS08685 or AK89_RS06745) or (AK89_RS06755 or AK89_RS08675) or (AK89_RS06750 or AK89_RS08690) or (AK89_RS06770 or AK89_RS08670)

67. Glycyl-L-tyrosine transport via ABC system
   ATP [cytosol] + Glycyl-L-tyrosine [extracellular space] + H2O [cytosol] -> ADP [cytosol] + Glycyl-L-tyrosine [cytosol] + H+ [cytosol] + phosphate [cytosol]
   Genes: (AK89_RS06745 or AK89_RS08685) or (AK89_RS06755 or AK89_RS08675) or (AK89_RS08690 or AK89_RS06750) or (AK89_RS08670 or AK89_RS06770)

68. H2O Transport via Diffusion
   H2O [extracellular space] <-> H2O [cytosol]

69. Heme transport via ABC system, EC 3.6.3.41
   ATP [cytosol] + H2O [cytosol] + Protoheme [extracellular space] -> ADP [cytosol] + H+ [cytosol] + Protoheme [cytosol] + phosphate [cytosol]

70. Mercury (Hg+2) ABC transporter
   ATP [cytosol] + H2O [cytosol] + Hg2+ [cytosol] -> ADP [cytosol] + H+ [cytosol] + Hg2+ [extracellular space] + phosphate [cytosol]
   Genes: AK89_RS01640 or AK89_RS01645 or AK89_RS11710 or AK89_RS04900 or AK89_RS01670

71. L-histidine reversible transport via proton symport
   H+ [extracellular space] + L-histidine [extracellular space] <-> H+ [cytosol] + L-histidine [cytosol]

72. Hypoxanthine transport irreversible
   Hypoxanthine [extracellular space] -> Hypoxanthine [cytosol]
   Genes: AK89_RS04865 or AK89_RS12485

73. L-isoleucine transport via ABC system
   ATP [cytosol] + H2O [cytosol] + L-isoleucine [extracellular space] -> ADP [cytosol] + H+ [cytosol] + L-isoleucine [cytosol] + phosphate [cytosol]
   Genes: AK89_RS05875

74. L-isoleucine reversible transport via proton symport
   H+ [extracellular space] + L-isoleucine [extracellular space] <-> H+ [cytosol] + L-isoleucine [cytosol]
   Genes: AK89_RS07995

75. Inosine Transport in via Proton Symport, Reversible
   H+ [extracellular space] + Inosine [extracellular space] <-> H+ [cytosol] + Inosine [cytosol]
   Genes: AK89_RS04695

76. Lactose transport via PEP:Pyr PTS, EC 2.8.3.1
   Lactose [extracellular space] + Phosphoenolpyruvate [cytosol] -> Lactose 6-phosphate [cytosol] + Pyruvate [cytosol]
   Genes: AK89_RS09635 or AK89_RS09640 or AK89_RS09635

77. L-leucine transport via ABC system
   ATP [cytosol] + H2O [cytosol] + L-leucine [extracellular space] -> ADP [cytosol] + H+ [cytosol] + L-leucine [cytosol] + phosphate [cytosol]
   Genes: AK89_RS05875

78. L-leucine reversible transport via proton symport
   H+ [extracellular space] + L-leucine [extracellular space] <-> H+ [cytosol] + L-leucine [cytosol]
   Genes: AK89_RS07995

79. L-Lactate Reversible Transport via Proton Symport
   H+ [extracellular space] + L-lactate [extracellular space] <-> H+ [cytosol] + L-lactate [cytosol]

80. maltohexaose transport via ABC system
   ATP [cytosol] + H2O [cytosol] + Maltohexaose [extracellular space] -> ADP [cytosol] + H+ [cytosol] + Maltohexaose [cytosol] + phosphate [cytosol]
   Genes: AK89_RS04750 or (AK89_RS04745 or AK89_RS00810) or AK89_RS04755

81. Maltotriose transport via ABC system, EC 3.6.3
   ATP [cytosol] + H2O [cytosol] + maltotriose [extracellular space] -> ADP [cytosol] + H+ [cytosol] + maltotriose [cytosol] + phosphate [cytosol]
   Genes: (AK89_RS00810 or AK89_RS04745) and AK89_RS04755 and unknown gene and AK89_RS04750

82. maltose transport via ABC system, EC 3.6.3.19
   ATP [cytosol] + H2O [cytosol] + Maltose [extracellular space] -> ADP [cytosol] + H+ [cytosol] + Maltose [cytosol] + phosphate [cytosol]
   Genes: ((AK89_RS09710 or AK89_RS10105) and (AK89_RS10110 or AK89_RS09715) and (AK89_RS10100 or AK89_RS09720)) or AK89_RS06685 or ((AK89_RS00810 or AK89_RS04745) and AK89_RS04750 and AK89_RS04755)

83. maltose transport via PEP:Pyr PTS
   Maltose [extracellular space] + Phosphoenolpyruvate [cytosol] -> Maltose 6-phosphate [cytosol] + Pyruvate [cytosol]
   Genes: (AK89_RS00505 or AK89_RS11075 or AK89_RS11230) and AK89_RS05060 and unknown gene and (AK89_RS11230 or AK89_RS00505 or AK89_RS11075)

84. mannotriose transport via ABC transporter
   ATP [cytosol] + H2O [cytosol] + mannotriose (beta-1,4) [extracellular space] -> ADP [cytosol] + H+ [cytosol] + mannotriose (beta-1,4) [cytosol] + phosphate [cytosol]

85. D-mannose transport via PEP:Pyr PTS
   D-Mannose [extracellular space] + Phosphoenolpyruvate [cytosol] -> D-Mannose 6-phosphate [cytosol] + Pyruvate [cytosol]
   Genes: AK89_RS10555 or (unknown gene and AK89_RS10560 and AK89_RS10565 and (AK89_RS10565 or AK89_RS10570 or AK89_RS13885) and AK89_RS05060)

86. L-methionyl-L-alanine transport via ABC system
   ATP [cytosol] + H2O [cytosol] + L-methionyl-L-alanine [extracellular space] -> ADP [cytosol] + H+ [cytosol] + L-methionyl-L-alanine [cytosol] + phosphate [cytosol]
   Genes: (AK89_RS08685 or AK89_RS06745) or (AK89_RS06755 or AK89_RS08675) or (AK89_RS08690 or AK89_RS06750) or (AK89_RS06770 or AK89_RS08670)

87. D-methionine transport via ABC system
   ATP [cytosol] + H2O [cytosol] + D-Methionine [extracellular space] -> ADP [cytosol] + H+ [cytosol] + D-Methionine [cytosol] + phosphate [cytosol]
   Genes: (AK89_RS00395 or AK89_RS00085 or AK89_RS09790) and unknown gene and (AK89_RS00090 or AK89_RS00400)

88. L-methionine S-oxide transport via ABC system
   ATP [cytosol] + H2O [cytosol] + L-Methionine Sulfoxide [extracellular space] -> ADP [cytosol] + H+ [cytosol] + L-Methionine Sulfoxide [cytosol] + phosphate [cytosol]
   Genes: (AK89_RS00400 or AK89_RS00090) and unknown gene and (AK89_RS00395 or AK89_RS09790 or AK89_RS00085)

89. L-methionine R-oxide transport via ABC system
   ATP [cytosol] + H2O [cytosol] + L-methionine-R-sulfoxide [extracellular space] -> ADP [cytosol] + H+ [cytosol] + L-methionine-R-sulfoxide [cytosol] + phosphate [cytosol]
   Genes: (AK89_RS09790 or AK89_RS00085 or AK89_RS00395) and unknown gene and (AK89_RS00090 or AK89_RS00400)

90. L-methionine transport via ABC system
   ATP [cytosol] + H2O [cytosol] + L-methionine [extracellular space] -> ADP [cytosol] + H+ [cytosol] + L-methionine [cytosol] + phosphate [cytosol]
   Genes: unknown gene and (AK89_RS00395 or AK89_RS00085 or AK89_RS09790) and (AK89_RS00400 or AK89_RS00090)

91. mannitol transport via PEP:Pyr PTS
   D-Mannitol [extracellular space] + Phosphoenolpyruvate [cytosol] -> D-Mannitol 1-phosphate [cytosol] + Pyruvate [cytosol]
   Genes: (AK89_RS00635 or AK89_RS00705) and (AK89_RS10755 or AK89_RS00695 or AK89_RS00630) and AK89_RS05060 and (AK89_RS00635 or AK89_RS00705) and unknown gene

92. manganese transport via ABC system, EC 3.6.3.35
   ATP [cytosol] + H2O [cytosol] + Mn2+ [extracellular space] -> ADP [cytosol] + H+ [cytosol] + Mn2+ [cytosol] + phosphate [cytosol]
   Genes: unknown gene and AK89_RS07015 and AK89_RS07025 and AK89_RS07020

93. manganese transport in via proton symport
   H+ [extracellular space] + Mn2+ [extracellular space] -> H+ [cytosol] + Mn2+ [cytosol]
   Genes: AK89_RS01880

94. Nicotinic acid transport by proton symport reversible
   H+ [cytosol] + Nicotinate [cytosol] <-> H+ [extracellular space] + Nicotinate [extracellular space]

95. Sodium Proton Antiporter (H:Na Is 1:1)
   H+ [extracellular space] + Sodium [cytosol] <-> H+ [cytosol] + Sodium [extracellular space]
   Genes: (AK89_RS03965 or AK89_RS05995) or (unknown gene and (AK89_RS03965 or AK89_RS05995))

96. Transport of Ammonium ion, EC 3.2.1.18
   Ammonium [extracellular space] <-> Ammonium [cytosol]

97. nitrite transport in via proton symport, reversible
   H+ [extracellular space] + Nitrite [extracellular space] <-> H+ [cytosol] + Nitrite [cytosol]
   Genes: AK89_RS08550

98. O2 transport in via diffusion
   O2 [extracellular space] -> O2 [cytosol]

99. Lead (Pb+2) ABC transporter
   ATP [cytosol] + H2O [cytosol] + Lead [cytosol] -> ADP [cytosol] + H+ [cytosol] + Lead [extracellular space] + phosphate [cytosol]
   Genes: AK89_RS01640 or AK89_RS01645 or AK89_RS04900 or AK89_RS01670 or AK89_RS11710

100. L-phenylalanine reversible transport via proton symport
   H+ [extracellular space] + L-phenylalanine [extracellular space] <-> H+ [cytosol] + L-phenylalanine [cytosol]

101. phosphate transport via ABC system, EC 3.6.3.27
   ATP [cytosol] + H2O [cytosol] + phosphate [extracellular space] -> ADP [cytosol] + H+ [cytosol] + 2 phosphate [cytosol]
   Genes: AK89_RS01995 and (AK89_RS01980 or AK89_RS01985) and AK89_RS01990 and (AK89_RS02000 or AK89_RS01620)

102. Pantothenate sodium symporter
   Sodium [extracellular space] + (R)-Pantothenate [extracellular space] -> Sodium [cytosol] + (R)-Pantothenate [cytosol]

103. L-proline transport via ABC system
   ATP [cytosol] + H2O [cytosol] + L-proline [extracellular space] -> ADP [cytosol] + H+ [cytosol] + phosphate [cytosol] + L-proline [cytosol]
   Genes: AK89_RS03380 or AK89_RS03385

104. Putrescine-ABC transport, EC 3.6.3.31
   ATP [cytosol] + H2O [cytosol] + Putrescine [extracellular space] -> ADP [cytosol] + H+ [cytosol] + phosphate [cytosol] + Putrescine [cytosol]
   Genes: (AK89_RS11975 or AK89_RS01170) and unknown genes and (AK89_RS11960 or AK89_RS01175) and (AK89_RS11965 or AK89_RS01185) and (AK89_RS01180 or AK89_RS11970) and unknown gene

105. raffinose transport via ABC system (import)
   ATP [cytosol] + H2O [cytosol] + Raffinose [extracellular space] -> ADP [cytosol] + H+ [cytosol] + phosphate [cytosol] + Raffinose [cytosol]

106. riboflavin transport in via proton symport reversible
   H+ [extracellular space] + Riboflavin [extracellular space] <-> H+ [cytosol] + Riboflavin [cytosol]
   Genes: AK89_RS04070

107. salicin transport via PEP:Pyr PTS
   Phosphoenolpyruvate [cytosol] + Salicin [extracellular space] -> Pyruvate [cytosol] + Salicin 6-phosphate [cytosol]
   Genes: unknown gene and (AK89_RS11845 or AK89_RS01855 or AK89_RS00245 or AK89_RS10690) and (AK89_RS01855 or AK89_RS11845 or AK89_RS00245 or AK89_RS10690) and AK89_RS05060 and (AK89_RS11845 or AK89_RS01855 or AK89_RS00245 or AK89_RS10690)

108. D sorbitol transport via PEPPyr PTS
   Phosphoenolpyruvate [cytosol] + D-glucitol [extracellular space] -> Pyruvate [cytosol] + D-Sorbitol 6-phosphate [cytosol]
   Genes: (AK89_RS00775 or AK89_RS01495) and unknown gene and AK89_RS01500 and AK89_RS01505 and AK89_RS05060

109. D sorbitol transport in via proton symport
   H+ [extracellular space] + D-glucitol [extracellular space] <-> H+ [cytosol] + D-glucitol [cytosol]

110. L-serine reversible transport via proton symport
   H+ [extracellular space] + L-serine [extracellular space] <-> H+ [cytosol] + L-serine [cytosol]

111. Siroheme transport via ABC system
   ATP [cytosol] + H2O [cytosol] + Siroheme [extracellular space] -> ADP [cytosol] + H+ [cytosol] + phosphate [cytosol] + Siroheme [cytosol]

112. sulfate transport in via proton symport
   H+ [extracellular space] + sulfate [extracellular space] <-> H+ [cytosol] + sulfate [cytosol]
   Genes: AK89_RS12940

113. spermidine transport via ABC system, EC 3.6.3.31
   ATP [cytosol] + H2O [cytosol] + Spermidine [extracellular space] -> ADP [cytosol] + H+ [cytosol] + phosphate [cytosol] + Spermidine [cytosol]
   Genes: (AK89_RS01175 or AK89_RS11960) and unknown gene and (AK89_RS01170 or AK89_RS11975) and unknown genes and (AK89_RS11965 or AK89_RS01185) and (AK89_RS01180 or AK89_RS11970)

114. stachyose transport via ABC system (import)
   ATP [cytosol] + H2O [cytosol] + Stachyose [extracellular space] -> ADP [cytosol] + H+ [cytosol] + phosphate [cytosol] + Stachyose [cytosol]

115. succinate transport via proton symport
   H+ [extracellular space] + Succinate [extracellular space] <-> H+ [cytosol] + Succinate [cytosol]

116. sucrose transport via PEP:Pyr PTS, EC 2.7.1.69
   Phosphoenolpyruvate [cytosol] + Sucrose [extracellular space] -> Pyruvate [cytosol] + Sucrose 6-phosphate [cytosol]
   Genes: unknown gene and (AK89_RS12880 or AK89_RS00005) and (AK89_RS12880 or AK89_RS00005) and AK89_RS05060

117. Thymidine Transport in via Proton Symport Reversible
   H+ [extracellular space] + Thymidine [extracellular space] <-> H+ [cytosol] + Thymidine [cytosol]
   Genes: AK89_RS04695

118. Thiamine Transport in via Proton Antiport
   H+ [cytosol] + Thiamin [extracellular space] <-> H+ [extracellular space] + Thiamin [cytosol]

119. L-threonine reversible transport via proton symport
   H+ [extracellular space] + L-threonine [extracellular space] <-> H+ [cytosol] + L-threonine [cytosol]

120. trehalose transport via PEP:Pyr PTS, EC 2.7.1.69
   Phosphoenolpyruvate [cytosol] + Trehalose [extracellular space] -> Pyruvate [cytosol] + alpha,alpha-Trehalose 6-phosphate [cytosol]
   Genes: AK89_RS08025 and AK89_RS08025 and unknown gene and AK89_RS05060

121. L-tryptophan reversible transport via proton symport
   H+ [extracellular space] + L-tryptophan [extracellular space] <-> H+ [cytosol] + L-tryptophan [cytosol]

122. L-tyrosine reversible transport via proton symport
   H+ [extracellular space] + L-tyrosine [extracellular space] <-> H+ [cytosol] + L-tyrosine [cytosol]

123. uracil transport in via proton symport
   H+ [extracellular space] + uracil [extracellular space] -> H+ [cytosol] + uracil [cytosol]
   Genes: AK89_RS04375

124. Uridine Transport in via Proton Symport Reversible
   H+ [extracellular space] + Uridine [extracellular space] <-> H+ [cytosol] + Uridine [cytosol]
   Genes: AK89_RS04695

125. L-valine transport via ABC system
   ATP [cytosol] + H2O [cytosol] + L-valine [extracellular space] -> ADP [cytosol] + H+ [cytosol] + phosphate [cytosol] + L-valine [cytosol]
   Genes: AK89_RS05875

126. L-valine reversible transport via proton symport
   H+ [extracellular space] + L-valine [extracellular space] <-> H+ [cytosol] + L-valine [cytosol]
   Genes: AK89_RS07995

127. xanthine transport in via proton symport
   H+ [extracellular space] + Xanthine [extracellular space] -> H+ [cytosol] + Xanthine [cytosol]
   Genes: AK89_RS11645

128. zinc transport via ABC system, EC 3.6.3.5
   ATP [cytosol] + H2O [cytosol] + Zinc [extracellular space] -> ADP [cytosol] + H+ [cytosol] + phosphate [cytosol] + Zinc [cytosol]
   Genes: AK89_RS05585 and AK89_RS05580 and AK89_RS05575

129. Major Facilitator(MFS) TCDB:2.A.1.14.6
   Chloride [extracellular space] <-> Chloride [cytosol]
   Genes: AK89_RS01735

130. Copper transport via ABC system, EC 3.6.3.4
   ATP [cytosol] + Cu2+ [extracellular space] + H2O [cytosol] -> ADP [cytosol] + Cu2+ [cytosol] + H+ [cytosol] + phosphate [cytosol]
   Genes: AK89_RS11710 or AK89_RS01670 or AK89_RS04900 or AK89_RS01645 or AK89_RS01640

131. Copper export via ATPase, EC 3.6.3, 3.6.3.4
   ATP [cytosol] + Cu2+ [cytosol] + H2O [cytosol] -> ADP [cytosol] + Cu2+ [extracellular space] + H+ [cytosol] + phosphate [cytosol]
   Genes: AK89_RS04900 or AK89_RS01670 or AK89_RS11710 or AK89_RS01640 or AK89_RS01645

132. H+/K+ Gastric/Non-Gastric P-ATPase And ABC ATPase, EC 3.6.3.10, 3.6.3.12
   ATP [cytosol] + H2O [cytosol] + potassium [extracellular space] -> ADP [cytosol] + H+ [extracellular space] + potassium [cytosol] + phosphate [cytosol]
   Genes: AK89_RS02875 or AK89_RS02880 or AK89_RS02870

133. potassium transport via uniport reversible (facilitated diffusion)
   potassium [extracellular space] <-> potassium [cytosol]

134. potassium proton antiporter irreversible
   H+ [extracellular space] + potassium [cytosol] -> H+ [cytosol] + potassium [extracellular space]
   Genes: (AK89_RS02310 or AK89_RS00610) or AK89_RS05190

135. magnesium transport via ABC system, EC 3.6.3.2
   ATP [cytosol] + H2O [cytosol] + magnesium [extracellular space] -> ADP [cytosol] + H+ [cytosol] + magnesium [cytosol] + phosphate [cytosol]

136. magnesium transport in/out via permease (no H+)
   magnesium [cytosol] <-> magnesium [extracellular space]
   Genes: AK89_RS10480

137. D-ribose transport out via ABC system
   ATP [cytosol] + H2O [cytosol] + D-ribose [cytosol] -> ADP [cytosol] + H+ [cytosol] + phosphate [cytosol] + D-ribose [extracellular space]
   Genes: AK89_RS05880 and AK89_RS00715 and unknown gene and AK89_RS05870

138. D-ribose transport via ABC system, EC 3.6.3.17
   ATP [cytosol] + H2O [cytosol] + D-ribose [extracellular space] -> ADP [cytosol] + H+ [cytosol] + phosphate [cytosol] + D-ribose [cytosol]
   Genes: (AK89_RS05870 and unknown gene and AK89_RS00715 and AK89_RS05880) or AK89_RS00710

Subsystem: Transport, extracellular